Metabolic pathways - Paenibacillus larvae (part 7 of 7)
KEGG pathway plv01100
Organism: Paenibacillus larvae (Prokaryotes > Bacteria > Bacilli > Paenibacillus)
Projected from a reference pathway through KEGG orthologs, so not all of it need apply to this organism.

[Further reactions]
* 3,4-Dihydroxymandelaldehyde <=> 3,4-Dihydroxyphenylethyleneglycol. 3,4-Dihydroxyphenylethyleneglycol + NAD+ <=> 3,4-Dihydroxymandelaldehyde + NADH + H+ (R04880, EC 1.1.1.1). Catalysed by acetaldehyde dehydrogenase / alcohol dehydrogenase: adhE2.
* L-Glutamate 5-semialdehyde <=> L-Glutamate. L-Glutamate 5-semialdehyde + NAD+ + H2O <=> L-Glutamate + NADH + H+ (R00245, EC 1.2.1.88). Catalysed by 1-pyrroline-5-carboxylate dehydrogenase: rocA.
* 3'-Phosphoadenylyl sulfate <=> Adenylyl sulfate. 3'-Phosphoadenylyl sulfate + H2O <=> Adenylyl sulfate + Orthophosphate (R00508, EC 3.1.3.7). Catalysed by bifunctional oligoribonuclease and PAP phosphatase NrnA: ERIC2_c21200.
* Raffinose <=> Sucrose. Raffinose + H2O <=> D-Galactose + Sucrose (R01103, EC 3.2.1.22). Catalysed by alpha-galactosidase: melA (ERIC2_c11330).
* Melibiose <=> D-Glucose. Melibiose + H2O <=> D-Galactose + D-Glucose (R01101, EC 3.2.1.22). Catalysed by alpha-galactosidase: melA.
* D-Gal alpha 1->6D-Gal alpha 1->6D-Glucose <=> D-Galactose. D-Gal alpha 1->6D-Gal alpha 1->6D-Glucose + H2O <=> D-Galactose + Melibiose (R05549, EC 3.2.1.22). Catalysed by alpha-galactosidase: melA.
* Raffinose <=> Stachyose. Stachyose + H2O <=> Raffinose + D-Galactose (R03634, EC 3.2.1.22). Catalysed by alpha-galactosidase: melA.
* sn-Glycerol 3-phosphate <=> Glycerone phosphate. sn-Glycerol 3-phosphate + NAD+ <=> Glycerone phosphate + NADH + H+ (R00842, EC 1.1.1.94). Catalysed by glycerol-3-phosphate dehydrogenase (NAD(P)+): gpsA (ERIC2_c13450).
* sn-Glycerol 3-phosphate <=> Glycerone phosphate. sn-Glycerol 3-phosphate + NADP+ <=> Glycerone phosphate + NADPH + H+ (R00844, EC 1.1.1.94). Catalysed by glycerol-3-phosphate dehydrogenase (NAD(P)+): gpsA.
* sn-Glycerol 3-phosphate <=> Glycerol. ATP + Glycerol <=> ADP + sn-Glycerol 3-phosphate (R00847, EC 2.7.1.30). Catalysed by glycerol kinase: glpK (ERIC2_c12210).
* sn-Glycerol 3-phosphate <=> Glycerone phosphate. sn-Glycerol 3-phosphate + FAD <=> Glycerone phosphate + FADH2 (R00848, EC 1.1.5.3). Catalysed by glycerol-3-phosphate dehydrogenase: glpD (ERIC2_c12200).
* sn-Glycerol 3-phosphate <=> 1-Acyl-sn-glycerol 3-phosphate. Acyl phosphate + sn-Glycerol 3-phosphate <=> 1-Acyl-sn-glycerol 3-phosphate + Orthophosphate (R12241, EC 2.3.1.275). Catalysed by acyl phosphate:glycerol-3-phosphate acyltransferase: plsY (ERIC2_c13440).
* 1,2-Diacyl-sn-glycerol <=> Phosphatidate. ATP + 1,2-Diacyl-sn-glycerol <=> ADP + Phosphatidate (R02240, EC 2.7.1.107). Catalysed by diacylglycerol kinase (ATP): dagK (ERIC2_c08400).
* 1,2-Diacyl-sn-glycerol <=> 3-D-Glucosyl-1,2-diacylglycerol. UDP-glucose + 1,2-Diacyl-sn-glycerol <=> UDP + 3-D-Glucosyl-1,2-diacylglycerol (R02689, EC 2.4.1.315). Catalysed by processive 1,2-diacylglycerol beta-glucosyltransferase: ugtP1 (ERIC2_c01730), ugtP (ERIC2_c03190), ERIC2_c18570, ERIC2_c19190, ugtP2 (ERIC2_c36710).
* 3-D-Glucosyl-1,2-diacylglycerol <=> Diglucosyldiacylglycerol. 3-D-Glucosyl-1,2-diacylglycerol + UDP-glucose <=> Diglucosyldiacylglycerol + UDP (R04377, EC 2.4.1.315). Catalysed by processive 1,2-diacylglycerol beta-glucosyltransferase: ugtP1, ugtP, ERIC2_c18570, ERIC2_c19190, ugtP2.
* Diglucosyldiacylglycerol <=> Glycerophosphoglycoglycerolipid. Phosphatidylglycerol + Diglucosyldiacylglycerol <=> 1,2-Diacyl-sn-glycerol + Glycerophosphoglycoglycerolipid (R05081, EC 2.7.8.20). Catalysed by lipoteichoic acid synthase: yqgS (ERIC2_c16240).
* alpha-Kojibiosyldiacylglycerol <=> Glycerophosphoglycoglycerolipid. Phosphatidylglycerol + alpha-Kojibiosyldiacylglycerol <=> 1,2-Diacyl-sn-glycerol + Glycerophosphoglycoglycerolipid (R10849, EC 2.7.8.20). Catalysed by lipoteichoic acid synthase: yqgS.
* N-Acetyl-D-glucosamine 6-phosphate <=> D-Glucosamine 6-phosphate. N-Acetyl-D-glucosamine 6-phosphate + H2O <=> D-Glucosamine 6-phosphate + Acetate (R02059, EC 3.5.1.25). Catalysed by N-acetylglucosamine-6-phosphate deacetylase: nagA (ERIC2_c07350).
* N-Acetyl-D-glucosamine 6-phosphate <=> N-Acetyl-D-mannosamine 6-phosphate (R02087, EC 5.1.3.9). Catalysed by N-acylglucosamine-6-phosphate 2-epimerase: nanE (ERIC2_c19160).
* N-Acetyl-D-glucosamine 6-phosphate <=> N-Acetylmuramic acid 6-phosphate. (R)-Lactate + N-Acetyl-D-glucosamine 6-phosphate <=> N-Acetylmuramic acid 6-phosphate + H2O (R08555, EC 4.2.1.126). Catalysed by N-acetylmuramic acid 6-phosphate etherase: murQ (ERIC2_c32690).
* 3-(Methylthio)propanoate <=> 1,2-Dihydroxy-5-(methylthio)pent-1-en-3-one. 1,2-Dihydroxy-5-(methylthio)pent-1-en-3-one + Oxygen <=> 3-(Methylthio)propanoate + Formate + CO (R07363, EC 1.13.11.53). Catalysed by 1,2-dihydroxy-3-keto-5-methylthiopentene dioxygenase: mtnD.
* Lactosylceramide <=> Globotriaosylceramide. H2O + Globotriaosylceramide <=> D-Galactose + Lactosylceramide (R05961, EC 3.2.1.22). Catalysed by alpha-galactosidase: melA.
* 5-Dehydro-4-deoxy-D-glucuronate <=> (4S)-4,6-Dihydroxy-2,5-dioxohexanoate (R04383, EC 5.3.1.17). Catalysed by 4-deoxy-L-threo-5-hexosulose-uronate ketol-isomerase: kduI (ERIC2_c02900).
* Ethanolamine <=> Acetaldehyde. Ethanolamine <=> Acetaldehyde + Ammonia (R00749, EC 4.3.1.7). Catalysed by ethanolamine ammonia-lyase large subunit: eutB (ERIC2_c10970); ethanolamine ammonia-lyase small subunit: eutC (ERIC2_c10980).
* CDP-diacylglycerol <=> Phosphatidylglycerophosphate. CDP-diacylglycerol + sn-Glycerol 3-phosphate <=> CMP + Phosphatidylglycerophosphate (R01801, EC 2.7.8.5). Catalysed by CDP-diacylglycerol---glycerol-3-phosphate 3-phosphatidyltransferase: pgsA (ERIC2_c20930).
* CDP-diacylglycerol + Phosphatidylglycerol <=> Cardiolipin. Phosphatidylglycerol + CDP-diacylglycerol <=> Cardiolipin + CMP (R02030, EC 2.7.8.41). Catalysed by cardiolipin synthase (CMP-forming): ERIC2_c00770.
* Cardiolipin <=> Phosphatidylglycerol. 2 Phosphatidylglycerol <=> Cardiolipin + Glycerol (R07390, EC 2.7.8.-). Catalysed by cardiolipin synthase A/B: ywnE (ERIC2_c02780), cls (ERIC2_c03260), ERIC2_c31390.
* D-Glucose 6-phosphate <=> D-Glucose. ATP + D-Glucose <=> ADP + D-Glucose 6-phosphate (R00299, EC 2.7.1.2). Catalysed by glucokinase: ERIC2_c02460, ERIC2_c15840, ERIC2_c30370.
* D-Glucose 6-phosphate <=> D-Fructose 6-phosphate (R00771, EC 5.3.1.9). Catalysed by glucose-6-phosphate isomerase: pgi.
* D-Ornithine <=> 5-Amino-2-oxopentanoic acid. D-Ornithine + 2-Oxo acid <=> 5-Amino-2-oxopentanoic acid + D-Amino acid (R02459, EC 2.6.1.21). Catalysed by D-alanine transaminase: dat.
* Nitroalkane <=> Nitrite. Ethylnitronate + Oxygen + Reduced FMN <=> Acetaldehyde + Nitrite + FMN + H2O (R00025, EC 1.13.12.16). Catalysed by nitronate monooxygenase: ERIC2_c16660.
* L-Asparagine <=> L-Aspartate. ATP + L-Aspartate + L-Glutamine + H2O <=> AMP + Diphosphate + L-Asparagine + L-Glutamate (R00578, EC 6.3.5.4). Catalysed by asparagine synthase (glutamine-hydrolysing): asnO1 (ERIC2_c18310), asnO2 (ERIC2_c28690), asnB (ERIC2_c29880).
* ITP <=> IMP. ITP + H2O <=> IMP + Diphosphate (R00720, EC 3.6.1.66). Catalysed by XTP/dITP diphosphohydrolase: ERIC2_c28700.
* ITP <=> IDP. ATP + IDP <=> ADP + ITP (R00722, EC 2.7.4.6). Catalysed by nucleoside-diphosphate kinase: ndk.
* Ethanol <=> Acetaldehyde. Ethanol + NAD+ <=> Acetaldehyde + NADH + H+ (R00754, EC 1.1.1.1). Catalysed by acetaldehyde dehydrogenase / alcohol dehydrogenase: adhE2.
* D-Ribose <=> D-Ribose 5-phosphate. ATP + D-Ribose <=> ADP + D-Ribose 5-phosphate (R01051, EC 2.7.1.15). Catalysed by ribokinase: rbsK (ERIC2_c35990).
* ADP-ribose <=> D-Ribose 5-phosphate. ADP-ribose + H2O <=> AMP + D-Ribose 5-phosphate (R01054, EC 3.6.1.13, 3.6.1.-). Catalysed by ADP-ribose diphosphatase: nudF (ERIC2_c12640).
* Butanal <=> Butanoyl-CoA. Butanal + CoA + NAD+ <=> Butanoyl-CoA + NADH + H+ (R01172, EC 1.2.1.10). Catalysed by acetaldehyde dehydrogenase (acetylating): adhE1; acetaldehyde dehydrogenase / alcohol dehydrogenase: adhE2.
* O-Acetyl-L-homoserine <=> L-Homocysteine. O-Acetyl-L-homoserine + Hydrogen sulfide <=> L-Homocysteine + Acetate (R01287, EC 2.5.1.49). Catalysed by O-acetylhomoserine (thiol)-lyase: mdeA.
* 2-Oxosuccinamate <=> Oxaloacetate. 2-Oxosuccinamate + H2O <=> Oxaloacetate + Ammonia (R00348, EC 3.5.1.3). Catalysed by omega-amidase: ERIC2_c14250.
* Acyl-[acyl-carrier protein] <=> trans-2,3-Dehydroacyl-[acyl-carrier protein]. Acyl-[acyl-carrier protein] + NADP+ <=> trans-2,3-Dehydroacyl-[acyl-carrier protein] + NADPH + H+ (R01404, EC 1.3.1.10). Catalysed by enoyl-[acyl-carrier protein] reductase I: fabI.
* Cob(I)alamin <=> Cobamide coenzyme. ATP + Cob(I)alamin <=> Triphosphate + Cobamide coenzyme (R01492, EC 2.5.1.154, 2.5.1.17). Catalysed by cob(I)alamin adenosyltransferase: yvqK; ethanolamine utilization cobalamin adenosyltransferase: eutT (ERIC2_c11030).
* (R)-S-Lactoylglutathione <=> (R)-Lactate. (R)-S-Lactoylglutathione + H2O <=> Glutathione + (R)-Lactate (R01736, EC 3.1.2.6). Catalysed by hydroxyacylglutathione hydrolase: ERIC2_c31120.
* O-Acetyl-L-homoserine <=> L-Homoserine. Acetyl-CoA + L-Homoserine <=> CoA + O-Acetyl-L-homoserine (R01776, EC 2.3.1.31). Catalysed by homoserine O-succinyltransferase/O-acetyltransferase: metA.
* O-Acetyl-L-homoserine <=> L-Homocysteine. O-Acetyl-L-homoserine + Thiosulfate + Thioredoxin + H+ <=> L-Homocysteine + Sulfite + Thioredoxin disulfide + Acetate (R02026). Catalysed by cystathionine gamma-synthase: metB; O-acetylhomoserine (thiol)-lyase: mdeA.
* Imidazole-4-acetaldehyde <=> Imidazole-4-acetate. Imidazole-4-acetaldehyde + NAD+ + H2O <=> Imidazole-4-acetate + NADH + H+ (R04065, EC 1.2.1.3). Catalysed by aldehyde dehydrogenase (NAD+): dhaS.
* D-Mannitol 1-phosphate <=> D-Fructose 6-phosphate. D-Mannitol 1-phosphate + NAD+ <=> D-Fructose 6-phosphate + NADH + H+ (R00758, EC 1.1.1.17). Catalysed by mannitol-1-phosphate 5-dehydrogenase: mtlD (ERIC2_c37390).
* Nicotinamide-beta-riboside <=> Nicotinamide. Nicotinamide-beta-riboside + Orthophosphate <=> Nicotinamide + alpha-D-Ribose 1-phosphate (R02294, EC 2.4.2.1). Catalysed by purine-nucleoside phosphorylase: punA1, punA2.
* Nicotinamide D-ribonucleotide <=> NAD+. ATP + Nicotinamide D-ribonucleotide <=> Diphosphate + NAD+ (R00137, EC 2.7.7.18). Catalysed by nicotinate-nucleotide adenylyltransferase: nadD.
* Deoxycytidine <=> Deoxyuridine. Deoxycytidine + H2O <=> Deoxyuridine + Ammonia (R02485, EC 3.5.4.5). Catalysed by cytidine deaminase: ERIC2_c25170.
* Deoxyuridine <=> dUMP. ATP + Deoxyuridine <=> ADP + dUMP (R02099, EC 2.7.1.21). Catalysed by thymidine kinase: tdk.
* Deoxyuridine <=> Uracil. Deoxyuridine + Orthophosphate <=> Uracil + 2-Deoxy-D-ribose 1-phosphate (R02484, EC 2.4.2.2, 2.4.2.1). Catalysed by pyrimidine-nucleoside phosphorylase: pdp; purine-nucleoside phosphorylase: punA1, punA2.
* Mannitol <=> D-Mannitol 1-phosphate. Protein N(pi)-phospho-L-histidine + Mannitol <=> Protein histidine + D-Mannitol 1-phosphate (R02704, EC 2.7.1.197). Catalysed by mannitol PTS system EIIA component: mtlF (ERIC2_c37400); mannitol PTS system EIICBA or EIICB component: mtlA (ERIC2_c37420).
* beta-D-Fructose 6-phosphate <=> alpha-D-Glucose 6-phosphate. alpha-D-Glucose 6-phosphate <=> beta-D-Fructose 6-phosphate (R02740, EC 5.3.1.9). Catalysed by glucose-6-phosphate isomerase: pgi.
* 2-Deoxy-D-ribose 1-phosphate <=> 2-Deoxy-D-ribose 5-phosphate (R02749, EC 5.4.2.7). Catalysed by phosphopentomutase: deoB.
* 2-Deoxy-D-ribose 5-phosphate <=> D-Glyceraldehyde 3-phosphate. 2-Deoxy-D-ribose 5-phosphate <=> D-Glyceraldehyde 3-phosphate + Acetaldehyde (R01066, EC 4.1.2.4). Catalysed by deoxyribose-phosphate aldolase: deoC (ERIC2_c35090).
* 2-Deoxy-D-ribose 5-phosphate <=> Deoxyribose. 2-Deoxy-D-ribose 5-phosphate + ADP <=> Deoxyribose + ATP (R02750, EC 2.7.1.15). Catalysed by ribokinase: rbsK.
* 3-Oxoacyl-[acyl-carrier protein] <=> (3R)-3-Hydroxyacyl-[acyl-carrier protein]. (3R)-3-Hydroxyacyl-[acyl-carrier protein] + NADP+ <=> 3-Oxoacyl-[acyl-carrier protein] + NADPH + H+ (R02767, EC 1.1.1.100). Catalysed by 3-oxoacyl-[acyl-carrier protein] reductase: fabG1, ERIC2_c21000, fabG2, ERIC2_c29760.
* (3R)-3-Hydroxyacyl-[acyl-carrier protein] <=> trans-2,3-Dehydroacyl-[acyl-carrier protein]. (3R)-3-Hydroxyacyl-[acyl-carrier protein] <=> trans-2,3-Dehydroacyl-[acyl-carrier protein] + H2O (R10208, EC 4.2.1.59). Catalysed by 3-hydroxyacyl-[acyl-carrier-protein] dehydratase: fabZ1, fabZ2.
* UDP-N-acetylmuramoyl-L-alanine <=> UDP-N-acetylmuramoyl-L-alanyl-D-glutamate. ATP + UDP-N-acetylmuramoyl-L-alanine + D-Glutamate <=> ADP + Orthophosphate + UDP-N-acetylmuramoyl-L-alanyl-D-glutamate (R02783, EC 6.3.2.9). Catalysed by UDP-N-acetylmuramoylalanine--D-glutamate ligase: murD (ERIC2_c24670).
* UDP-N-acetylmuramoyl-L-alanyl-gamma-D-glutamyl-L-lysine <=> UDPMurNAc(oyl-L-Ala-D-gamma-Glu-L-Lys-D-Ala-D-Ala). ATP + UDP-N-acetylmuramoyl-L-alanyl-gamma-D-glutamyl-L-lysine + D-Alanyl-D-alanine <=> ADP + Orthophosphate + UDPMurNAc(oyl-L-Ala-D-gamma-Glu-L-Lys-D-Ala-D-Ala) (R04573, EC 6.3.2.10). Catalysed by UDP-N-acetylmuramoyl-tripeptide--D-alanyl-D-alanine ligase: murF.
* UDPMurNAc(oyl-L-Ala-D-gamma-Glu-L-Lys-D-Ala-D-Ala) <=> MurAc(oyl-L-Ala-D-gamma-Glu-L-Lys-D-Ala-D-Ala)-diphospho-undecaprenol. UDPMurNAc(oyl-L-Ala-D-gamma-Glu-L-Lys-D-Ala-D-Ala) + di-trans,poly-cis-Undecaprenyl phosphate <=> UMP + MurAc(oyl-L-Ala-D-gamma-Glu-L-Lys-D-Ala-D-Ala)-diphospho-undecaprenol (R05629, EC 2.7.8.13). Catalysed by phospho-N-acetylmuramoyl-pentapeptide-transferase: mraY.
* MurAc(oyl-L-Ala-D-gamma-Glu-L-Lys-D-Ala-D-Ala)-diphospho-undecaprenol <=> Undecaprenyl-diphospho-N-acetylmuramoyl-(N-acetylglucosamine)-L-alanyl-gamma-D-glutamyl-L-lysyl-D-alanyl-D-alanine. MurAc(oyl-L-Ala-D-gamma-Glu-L-Lys-D-Ala-D-Ala)-diphospho-undecaprenol + UDP-N-acetyl-alpha-D-glucosamine <=> Undecaprenyl-diphospho-N-acetylmuramoyl-(N-acetylglucosamine)-L-alanyl-gamma-D-glutamyl-L-lysyl-D-alanyl-D-alanine + UDP (R05662, EC 2.4.1.227). Catalysed by UDP-N-acetylglucosamine--N-acetylmuramyl-(pentapeptide) pyrophosphoryl-undecaprenol N-acetylglucosamine transferase: murG.
* Undecaprenyl-diphospho-N-acetylmuramoyl-(N-acetylglucosamine)-L-alanyl-D-isoglutaminyl-L-lysyl-D-alanyl-D-alanine <=> Undecaprenyl-diphospho-N-acetylmuramoyl-(N-acetylglucosamine)-L-alanyl-D-isoglutaminyl-L-lysyl-(glycyl)-D-alanyl-D-alanine. Glycyl-tRNA(Gly) + Undecaprenyl-diphospho-N-acetylmuramoyl-(N-acetylglucosamine)-L-alanyl-D-isoglutaminyl-L-lysyl-D-alanyl-D-alanine <=> tRNA(Gly) + Undecaprenyl-diphospho-N-acetylmuramoyl-(N-acetylglucosamine)-L-alanyl-D-isoglutaminyl-L-lysyl-(glycyl)-D-alanyl-D-alanine (R08776, EC 2.3.2.16). Catalysed by peptidoglycan pentaglycine glycine transferase (the first glycine): femX (ERIC2_c17540).
* XTP <=> Xanthosine 5'-phosphate. XTP + H2O <=> Xanthosine 5'-phosphate + Diphosphate (R02720, EC 3.6.1.66). Catalysed by XTP/dITP diphosphohydrolase: ERIC2_c28700.
* Pantetheine <=> Pantetheine 4'-phosphate. ATP + Pantetheine <=> ADP + Pantetheine 4'-phosphate (R02971, EC 2.7.1.33). Catalysed by type I pantothenate kinase: coaA; type III pantothenate kinase: coaX.
* 3-Mercaptolactate <=> Mercaptopyruvate. 3-Mercaptolactate + NAD+ <=> Mercaptopyruvate + NADH + H+ (R03104, EC 1.1.1.27). Catalysed by L-lactate dehydrogenase: ldhP.
* UDP-N-acetylmuramoyl-L-alanine <=> UDP-N-acetylmuramate. ATP + UDP-N-acetylmuramate + L-Alanine <=> ADP + Orthophosphate + UDP-N-acetylmuramoyl-L-alanine (R03193, EC 6.3.2.8). Catalysed by UDP-N-acetylmuramate--alanine ligase: murC (ERIC2_c28360).
* O-Acetyl-L-homoserine <=> L-Cystathionine. O-Acetyl-L-homoserine + L-Cysteine <=> L-Cystathionine + Acetate (R03217, EC 2.5.1.48). Catalysed by cystathionine gamma-synthase: metB.
* 4-Trimethylammoniobutanal <=> 4-Trimethylammoniobutanoate. 4-Trimethylammoniobutanal + NAD+ + H2O <=> 4-Trimethylammoniobutanoate + NADH + H+ (R03283, EC 1.2.1.3). Catalysed by aldehyde dehydrogenase (NAD+): dhaS.
* 3-Hydroxyphenylacetate <=> 3,4-Dihydroxyphenylacetate. 3-Hydroxyphenylacetate + Oxygen + NADH + H+ <=> 3,4-Dihydroxyphenylacetate + NAD+ + H2O (R03299, EC 1.14.14.9). Catalysed by 4-hydroxyphenylacetate 3-monooxygenase: hpaB.
* 2',3'-Cyclic AMP <=> 3'-AMP. 2',3'-Cyclic AMP + H2O <=> 3'-AMP (R03537, EC 3.1.4.16). Catalysed by 2',3'-cyclic-nucleotide 2'-phosphodiesterase: ERIC2_c20880.
* 2',3'-Cyclic UMP <=> 3'-UMP. 2',3'-Cyclic UMP + H2O <=> 3'-UMP (R03538, EC 3.1.4.16). Catalysed by 2',3'-cyclic-nucleotide 2'-phosphodiesterase: ERIC2_c20880.
* Carbamate <=> Carbamoyl phosphate. ATP + Carbamate <=> ADP + Carbamoyl phosphate (R01395, EC 2.7.2.2, 6.3.5.5). Catalysed by carbamate kinase: arcC; carbamoyl-phosphate synthase large subunit: pyrAB; carbamoyl-phosphate synthase small subunit: carA.
* D-Allose 6-phosphate <=> D-Allulose 6-phosphate (R09030, EC 5.3.1.6). Catalysed by ribose 5-phosphate isomerase B: ywlF.
* L-Selenocysteine <=> L-Alanine + Hydrogen selenide. L-Selenocysteine + Reduced acceptor <=> Hydrogen selenide + L-Alanine + Acceptor (R03599, EC 4.4.1.16). Catalysed by cysteine desulfurase / selenocysteine lyase: csd (ERIC2_c06660).
* Hydrogen selenide <=> Selenophosphoric acid. ATP + Hydrogen selenide + H2O <=> AMP + Selenophosphoric acid + Orthophosphate (R03595, EC 2.7.9.3). Catalysed by selenide, water dikinase: selD (ERIC2_c11220).
* Glutaminyl-tRNA <=> L-Glutamine. ATP + L-Glutamine + tRNA(Gln) <=> AMP + Diphosphate + Glutaminyl-tRNA (R03652, EC 6.1.1.18). Catalysed by glutaminyl-tRNA synthetase: glnS (ERIC2_c40700).
* Glutaminyl-tRNA <=> L-Glutamyl-tRNA(Gln). Glutaminyl-tRNA + L-Glutamate + Orthophosphate + ADP <=> L-Glutamyl-tRNA(Gln) + L-Glutamine + ATP + H2O (R03905, EC 6.3.5.7). Catalysed by aspartyl-tRNA(Asn)/glutamyl-tRNA(Gln) amidotransferase subunit A: gatA (ERIC2_c31070); aspartyl-tRNA(Asn)/glutamyl-tRNA(Gln) amidotransferase subunit B: gatB (ERIC2_c31060); aspartyl-tRNA(Asn)/glutamyl-tRNA(Gln) amidotransferase subunit C: gatC (ERIC2_c31080).
* L-Glutamyl-tRNA(Gln) <=> L-Glutamate. ATP + L-Glutamate + tRNA(Gln) <=> AMP + Diphosphate + L-Glutamyl-tRNA(Gln) (R03651, EC 6.1.1.24). Catalysed by nondiscriminating glutamyl-tRNA synthetase: gltX.
* 2',3'-Cyclic CMP <=> 3'-CMP. 2',3'-Cyclic CMP + H2O <=> 3'-CMP (R03929, EC 3.1.4.16). Catalysed by 2',3'-cyclic-nucleotide 2'-phosphodiesterase: ERIC2_c20880.
* 3-Hydroxyisovaleryl-CoA <=> 3-Methylcrotonyl-CoA. 3-Hydroxyisovaleryl-CoA <=> 3-Methylcrotonyl-CoA + H2O (R04137, EC 4.2.1.17). Catalysed by enoyl-CoA hydratase: ERIC2_c10000.
* alpha-D-Galactosyl-(1->4)-beta-D-galactosyl-(1->4)-beta-D-glucosyl-(1<->1)-ceramide <=> Lactosylceramide. alpha-D-Galactosyl-(1->4)-beta-D-galactosyl-(1->4)-beta-D-glucosyl-(1<->1)-ceramide + H2O <=> D-Galactose + Lactosylceramide (R03618, EC 3.2.1.22). Catalysed by alpha-galactosidase: melA.
* (2S,3S)-3-Hydroxy-2-methylbutanoyl-CoA <=> 2-Methylbut-2-enoyl-CoA. (2S,3S)-3-Hydroxy-2-methylbutanoyl-CoA <=> 2-Methylbut-2-enoyl-CoA + H2O (R04204, EC 4.2.1.17). Catalysed by enoyl-CoA hydratase: ERIC2_c10000.
* 5-Hydroxyindoleacetaldehyde <=> 5-Hydroxyindoleacetate. 5-Hydroxyindoleacetaldehyde + NAD+ + H2O <=> 5-Hydroxyindoleacetate + H+ + NADH (R04903, EC 1.2.1.3). Catalysed by aldehyde dehydrogenase (NAD+): dhaS.
* L-Selenocysteine <=> L-Selenocystathionine. O-Phosphorylhomoserine + L-Selenocysteine <=> L-Selenocystathionine + Orthophosphate (R04944, EC 2.5.1.48). Catalysed by cystathionine gamma-synthase: metB.
* L-Selenocystathionine <=> Selenohomocysteine. L-Selenocystathionine + H2O <=> Selenohomocysteine + Ammonia + Pyruvate (R04941, EC 4.4.1.13). Catalysed by cysteine-S-conjugate beta-lyase: metC; cysteine-S-conjugate beta-lyase: patB, malY.
* Selenohomocysteine <=> L-Selenomethionine. Selenohomocysteine + 5-Methyltetrahydropteroyltri-L-glutamate <=> L-Selenomethionine + Tetrahydropteroyltri-L-glutamate (R09365, EC 2.1.1.13, 2.1.1.14). Catalysed by 5-methyltetrahydrofolate--homocysteine methyltransferase: metH; 5-methyltetrahydropteroyltriglutamate--homocysteine methyltransferase: metE; methionine synthase / methylenetetrahydrofolate reductase (NADH): yitJ.
* L-Selenomethionine <=> Selenomethionyl-tRNA(Met). ATP + L-Selenomethionine + tRNA(Met) <=> AMP + Diphosphate + Selenomethionyl-tRNA(Met) (R04773, EC 6.1.1.10). Catalysed by methionyl-tRNA synthetase: metG (ERIC2_c33180).
* L-Selenocysteine <=> L-Selenocystathionine. O-Succinyl-L-homoserine + L-Selenocysteine <=> L-Selenocystathionine + Succinate (R04946, EC 2.5.1.48). Catalysed by cystathionine gamma-synthase: metB.
* 2',3'-Cyclic GMP <=> Guanosine 3'-phosphate. 2',3'-Cyclic GMP + H2O <=> Guanosine 3'-phosphate (R05135, EC 3.1.4.16). Catalysed by 2',3'-cyclic-nucleotide 2'-phosphodiesterase: ERIC2_c20880.
* trans-3-Chloroacrylic acid <=> trans-3-Chloroallyl aldehyde. trans-3-Chloroallyl aldehyde + H2O <=> trans-3-Chloroacrylic acid + 2 H+ (R05237, EC 1.2.1.3). Catalysed by aldehyde dehydrogenase (NAD+): dhaS.
* trans-3-Chloroallyl aldehyde <=> trans-3-Chloro-2-propene-1-ol. trans-3-Chloro-2-propene-1-ol + NAD+ <=> trans-3-Chloroallyl aldehyde + NADH + H+ (R05233, EC 1.1.1.1). Catalysed by acetaldehyde dehydrogenase / alcohol dehydrogenase: adhE2.
* cis-3-Chloroacrylic acid <=> cis-3-Chloroallyl aldehyde. cis-3-Chloroallyl aldehyde + H2O <=> cis-3-Chloroacrylic acid + 2 H+ (R05238, EC 1.2.1.3). Catalysed by aldehyde dehydrogenase (NAD+): dhaS.
* cis-3-Chloroallyl aldehyde <=> cis-3-Chloro-2-propene-1-ol. cis-3-Chloro-2-propene-1-ol + NAD+ <=> cis-3-Chloroallyl aldehyde + NADH + H+ (R05234, EC 1.1.1.1). Catalysed by acetaldehyde dehydrogenase / alcohol dehydrogenase: adhE2.
* Chloroacetic acid <=> Chloroacetaldehyde. Chloroacetaldehyde + NAD+ + H2O <=> Chloroacetic acid + NADH + H+ (R05286, EC 1.2.1.3). Catalysed by aldehyde dehydrogenase (NAD+): dhaS.
* 4-Chlorocatechol <=> 5-Chloro-2-hydroxymuconic semialdehyde. 4-Chlorocatechol + Oxygen <=> 5-Chloro-2-hydroxymuconic semialdehyde (R05406, EC 1.13.11.2). Catalysed by catechol 2,3-dioxygenase: catE.
* Cobalt-precorrin 3 <=> Cobalt-precorrin 4. Cobalt-precorrin 3 + S-Adenosyl-L-methionine <=> Cobalt-precorrin 4 + S-Adenosyl-L-homocysteine (R05809, EC 2.1.1.131). Catalysed by precorrin-3B C17-methyltransferase / cobalt-factor III methyltransferase: cbiH.
* (R)-Lipoate <=> Lipoyl-AMP. ATP + (R)-Lipoate <=> Diphosphate + Lipoyl-AMP (R07770, EC 6.3.1.20). Catalysed by lipoate---protein ligase: lplJ.
* N-Acetyl-D-galactosamine <=> N-Acetyl-D-galactosamine 6-phosphate. N-Acetyl-D-galactosamine + Protein N(pi)-phospho-L-histidine <=> N-Acetyl-D-galactosamine 6-phosphate + Protein histidine (R08366, EC 2.7.1.-). Catalysed by N-acetylgalactosamine PTS system EIIA component: ERIC2_c04870; N-acetylgalactosamine PTS system EIIB component: agaV (ERIC2_c04840); N-acetylgalactosamine PTS system EIIC component: agaW (ERIC2_c04850); N-acetylgalactosamine PTS system EIID component: agaD (ERIC2_c04860).
* D-Galactosamine <=> D-Galactosamine 6-phosphate. D-Galactosamine + Protein N(pi)-phospho-L-histidine <=> D-Galactosamine 6-phosphate + Protein histidine (R08367, EC 2.7.1.-). Catalysed by N-acetylgalactosamine PTS system EIIA component: ERIC2_c04870.
* 1D-chiro-Inositol <=> 1-Keto-D-chiro-inositol. 1D-chiro-Inositol + NAD+ <=> 1-Keto-D-chiro-inositol + NADH + H+ (R09951, EC 1.1.1.369). Catalysed by myo-inositol 2-dehydrogenase / D-chiro-inositol 1-dehydrogenase: ERIC2_c08100, iolG.
* (S)-2-Aminobutanoate <=> 2-Oxobutanoate. (S)-2-Aminobutanoate + 2-Oxoglutarate <=> 2-Oxobutanoate + L-Glutamate (R10991, EC 2.6.1.42). Catalysed by branched-chain amino acid aminotransferase: ilvK, ilvE.
* (S)-2-Aminobutanoate <=> 2-Oxobutanoate. L-Alanine + 2-Oxobutanoate <=> Pyruvate + (S)-2-Aminobutanoate (R10992, EC 2.6.1.44). Catalysed by alanine-glyoxylate transaminase / (R)-3-amino-2-methylpropionate-pyruvate transaminase: ERIC2_c05020.
* (R)-Lipoate <=> Enzyme N6-(lipoyl)lysine. ATP + (R)-Lipoate + [Lipoyl-carrier protein]-L-lysine <=> Protein N6-(lipoyl)lysine + AMP + Diphosphate (R11143, EC 6.3.1.20). Catalysed by lipoate---protein ligase: lplJ.
* Acyl-[acyl-carrier protein] <=> Acyl phosphate. Acyl-[acyl-carrier protein] + Orthophosphate <=> Acyl phosphate + Acyl-carrier protein (R12240, EC 2.3.1.274). Catalysed by phosphate acyltransferase: plsX (ERIC2_c22090).
* (R)-Lipoate <=> Lipoylprotein. ATP + (R)-Lipoate + Glycine cleavage system H <=> Lipoylprotein + AMP + Diphosphate (R12433, EC 6.3.1.20). Catalysed by lipoate---protein ligase: lplJ.
* Dihydrolipoate <=> Dihydrolipoyl-AMP. ATP + Dihydrolipoate <=> Dihydrolipoyl-AMP + Diphosphate (R12434). Catalysed by lipoate---protein ligase: lplJ.
* Acyl-[acyl-carrier protein] + Malonyl-[acyl-carrier protein] <=> 3-Oxoacyl-[acyl-carrier protein] + CO2 + Acyl-carrier protein (R02768, EC 2.3.1.179). Catalysed by 3-oxoacyl-[acyl-carrier-protein] synthase II: fabF1, fabF2, fabF3.

[Other genes on the map]
* atpB (ERIC2_c00460): ATP synthase subunit a [K02108]
* atpF (ERIC2_c00480): ATP synthase subunit b [K02109]
* ERIC2_c00470: hypothetical protein [K02110]
* atpA (ERIC2_c00500): ATP synthase subunit alpha [K02111; EC 7.1.2.2, 7.2.2.1]
* atpD (ERIC2_c00520): ATP synthase subunit beta [K02112; EC 7.1.2.2, 7.2.2.1]
* atpH (ERIC2_c00490): ATP synthase subunit delta [K02113]
* atpC (ERIC2_c00530): ATP synthase epsilon chain AtpC [K02114]
* atpG (ERIC2_c00510): ATP synthase gamma chain AtpG [K02115]
* ctaC (ERIC2_c05740): cytochrome c oxidase subunit 2 [K02275; EC 7.1.1.9]
* ERIC2_c12740: hypothetical protein [K02275; EC 7.1.1.9]
* ERIC2_c35790: cytochrome c oxidase subunit II [K02275; EC 7.1.1.9]
* nagB (ERIC2_c07360): glucosamine-6-phosphate deaminase NagB [K02564; EC 3.5.99.6]
* pbpA (ERIC2_c23030): penicillin-binding protein 1A [K03693]
* ndh (ERIC2_c05220): NADH dehydrogenase Ndh [K03885; EC 1.6.5.9]
* ERIC2_c29600: pyridine nucleotide-disulfide oxidoreductase [K03885; EC 1.6.5.9]
* qcrA (ERIC2_c13850): menaquinol-cytochrome c reductase iron-sulfur subunit QcrA [K03886; EC 7.1.1.8]
* qcrB (ERIC2_c13860): menaquinol-cytochrome c reductase cytochrome b subunit QcrB [K03887; EC 7.1.1.8]
* qcrC (ERIC2_c13870): menaquinol-cytochrome c reductase cytochrome b/c subunit QcrC [K03888; EC 7.1.1.8]
* pbpF1 (ERIC2_c02820): penicillin-binding protein 1F [K04478; EC 2.4.99.28]
* dacA (ERIC2_c00130): D-alanyl-D-alanine carboxypeptidase DacA [K07258; EC 3.4.16.4]
* dacF (ERIC2_c12800): D-alanyl-D-alanine carboxypeptidase DacF [K07258; EC 3.4.16.4]
* dacB (ERIC2_c13110): D-alanyl-D-alanine carboxypeptidase DacB [K07258; EC 3.4.16.4]
* ERIC2_c36940: D-alanyl-D-alanine carboxypeptidase lipoprotein-like protein [K07260; EC 3.4.17.14]
* spoVD (ERIC2_c24710): stage V sporulation protein [K08384]
* pbpB (ERIC2_c24720): penicillin-binding protein 2B [K08724]
* pbpF2 (ERIC2_c26190): penicillin-binding protein 1F [K12555; EC 2.4.99.28, 3.4.16.4]
* ctaD (ERIC2_c05750): cytochrome c oxidase subunit 1 [K15408; EC 7.1.1.9]
* pbpG (ERIC2_c39080): penicillin-binding protein 2D [K21464; EC 2.4.99.28, 3.4.16.4]
* ERIC2_c03820: decarboxylase [K22330; EC 4.1.1.25]
* ERIC2_c03880: decarboxylase [K22330; EC 4.1.1.25]

[Modules complete in this genome]
* Lysine biosynthesis, DAP dehydrogenase pathway, aspartate => lysine (M00526)
* Lysine biosynthesis, DAP aminotransferase pathway, aspartate => lysine (M00527)
* Valine/isoleucine biosynthesis, pyruvate => valine / 2-oxobutanoate => isoleucine (M00019)
* Serine biosynthesis, glycerate-3P => serine (M00020)
* Cysteine biosynthesis, serine => cysteine (M00021)
* Shikimate pathway, phosphoenolpyruvate + erythrose-4P => chorismate (M00022)
* Riboflavin biosynthesis, plants and bacteria, GTP => riboflavin/FMN/FAD (M00125)
* C10-C20 isoprenoid biosynthesis, bacteria (M00364)
* Histidine biosynthesis, PRPP => histidine (M00026)
* Ornithine biosynthesis, glutamate => ornithine (M00028)
* De novo purine biosynthesis, PRPP + glutamine => IMP (M00048)
* Adenine ribonucleotide biosynthesis, IMP => ADP,ATP (M00049)
* Guanine ribonucleotide biosynthesis, IMP => GDP,GTP (M00050)
* Pyrimidine ribonucleotide biosynthesis, UMP => UDP/UTP,CDP/CTP (M00052)
* Deoxyribonucleotide biosynthesis, ADP/GDP/CDP/UDP => dATP/dGTP/dCTP/dUTP (M00053)
* beta-Oxidation, acyl-CoA synthesis (M00086)
* Polyamine biosynthesis, arginine => agmatine => putrescine => spermidine (M00133)
* Citrate cycle, first carbon oxidation, oxaloacetate => 2-oxoglutarate (M00010)
* Citrate cycle, second carbon oxidation, 2-oxoglutarate => oxaloacetate (M00011)
* Glyoxylate cycle (M00012)
* Glycolysis, core module involving three-carbon compounds (M00002)
* Pentose phosphate pathway (Pentose phosphate cycle) (M00004)
* PRPP biosynthesis, ribose-5P => PRPP (M00005)
* Pentose phosphate pathway, oxidative phase, glucose-6P => ribulose-5P (M00006)
* Glycolysis (Embden-Meyerhof pathway), glucose => pyruvate (M00001)
* Pantothenate biosynthesis, valine/L-aspartate => pantothenate (M00119)
* Pentose phosphate pathway, non-oxidative phase, fructose-6P => ribose-5P (M00007)
* Citrate cycle (TCA cycle, Krebs cycle) (M00009)
* Proline biosynthesis, glutamate => proline (M00015)
* Methionine biosynthesis, aspartate => homoserine => methionine (M00017)
* Threonine biosynthesis, aspartate => homoserine => threonine (M00018)
* Coenzyme A biosynthesis, pantothenate => CoA (M00120)
* C5 isoprenoid biosynthesis, non-mevalonate pathway (M00096)
* Cytochrome bc1 complex respiratory unit (M00151)
* Cytochrome c oxidase, prokaryotes (M00155)
* UDP-Glc biosynthesis, Glc => UDP-Glc (M00549)
* Betaine biosynthesis, choline => betaine (M00555)
* Glycine cleavage system (M00621)
* Cytochrome aa3-600 menaquinol oxidase (M00416)
* UDP-Gal biosynthesis, Gal => UDP-Gal (M00554)
* Isoleucine biosynthesis, threonine => 2-oxobutanoate => isoleucine (M00570)
* F-type ATPase, prokaryotes and chloroplasts (M00157)
* Phosphate acetyltransferase-acetate kinase pathway, acetyl-CoA => acetate (M00579)
* Leucine biosynthesis, 2-oxoisovalerate => 2-oxoisocaproate (M00432)
* Fatty acid biosynthesis, initiation (M00082)
* Fatty acid biosynthesis, elongation (M00083)
* CAM (Crassulacean acid metabolism), dark (M00168)
* Pyruvate oxidation, pyruvate => acetyl-CoA (M00307)
* Phosphatidylethanolamine (PE) biosynthesis, PA => PS => PE (M00093)
* Arginine biosynthesis, ornithine => arginine (M00844)
* dTDP-L-Rha biosynthesis, Glc-1P => dTDP-L-Rha (M00793)
* Glycogen biosynthesis, glucose-1P => glycogen/starch (M00854)
* Lipoic acid biosynthesis, animals and bacteria, octanoyl-ACP => dihydrolipoyl-H => dihydrolipoyl-E2 (M00883)
* Molybdenum cofactor biosynthesis, GTP => molybdenum cofactor (M00880)
* Pyrimidine deoxyribonucleotide biosynthesis, UDP => dTTP (M00938)
* Proline degradation, proline => glutamate (M00970)
* Heme biosynthesis, bacteria, glutamyl-tRNA => coproporphyrin III => heme (M00926)
* UDP-GlcNAc biosynthesis, prokaryotes, Fru-6P => UDP-GlcNAc (M00909)
* Pyridoxal phosphate biosynthesis, R5P + glyceraldehyde-3P + glutamine => pyridoxal-P (M00916)
* Cobalamin biosynthesis, anaerobic, uroporphyrinogen III => sirohydrochlorin => cobyrinate a,c-diamide (M00924)
* UDP-MurNAc biosynthesis, Fru-6P => UDP-MurNAc (M00995)
* PreQ1 biosynthesis, GTP => 7-Aminomethyl-7-deazaguanine (M00988)

[Related pathways]
* Glycolysis / Gluconeogenesis; Citrate cycle (TCA cycle); Pentose phosphate pathway; Pentose and glucuronate interconversions; Fructose and mannose metabolism; Galactose metabolism; Ascorbate and aldarate metabolism; Fatty acid biosynthesis; Fatty acid degradation; Ubiquinone and other terpenoid-quinone biosynthesis; Oxidative phosphorylation; Arginine biosynthesis; Purine metabolism; Pyrimidine metabolism; Alanine, aspartate and glutamate metabolism; Glycine, serine and threonine metabolism; Monobactam biosynthesis; Cysteine and methionine metabolism; Valine, leucine and isoleucine degradation; Valine, leucine and isoleucine biosynthesis; Lysine biosynthesis; Lysine degradation; Arginine and proline metabolism; Carbapenem biosynthesis; Histidine metabolism; Tyrosine metabolism; Phenylalanine metabolism; Benzoate degradation; Tryptophan metabolism; Phenylalanine, tyrosine and tryptophan biosynthesis; Novobiocin biosynthesis; beta-Alanine metabolism; Taurine and hypotaurine metabolism; Selenocompound metabolism; Cyanoamino acid metabolism; D-Amino acid metabolism; Glutathione metabolism; Starch and sucrose metabolism; Other glycan degradation; Other types of O-glycan biosynthesis; Mannose type O-glycan biosynthesis; Amino sugar and nucleotide sugar metabolism; Streptomycin biosynthesis; Polyketide sugar unit biosynthesis; Acarbose and validamycin biosynthesis; O-Antigen nucleotide sugar biosynthesis; O-Antigen repeat unit biosynthesis; Exopolysaccharide biosynthesis; Peptidoglycan biosynthesis; Teichoic acid biosynthesis; Glycerolipid metabolism; Inositol phosphate metabolism; Glycerophospholipid metabolism; alpha-Linolenic acid metabolism; Sphingolipid metabolism; Pyruvate metabolism; Xylene degradation; Chloroalkane and chloroalkene degradation; Naphthalene degradation; Aminobenzoate degradation; Glyoxylate and dicarboxylate metabolism; Propanoate metabolism; Butanoate metabolism; C5-Branched dibasic acid metabolism; One carbon pool by folate; Methane metabolism; Carbon fixation by Calvin cycle; Other carbon fixation pathways; Thiamine metabolism; Riboflavin metabolism; Vitamin B6 metabolism; Nicotinate and nicotinamide metabolism; Pantothenate and CoA biosynthesis; Biotin metabolism; Lipoic acid metabolism; Folate biosynthesis; Porphyrin metabolism; Terpenoid backbone biosynthesis; Pinene, camphor and geraniol degradation; Nitrogen metabolism; Sulfur metabolism; Biosynthesis of various other secondary metabolites; Biosynthesis of various antibiotics; Biosynthesis of various plant secondary metabolites; Biosynthesis of siderophore group nonribosomal peptides
